One subsystem of Path2Models BMID000000142391, a genome-scale metabolic model of Carnobacterium maltaromaticum LMA28: 8 reactions and 7 genes.
The model assigns no subsystems; reactions are grouped by the KEGG pathway of their KEGG reaction, so a group may be only a fragment of its pathway. Arrows are two-way because the pipeline did not curate directions.

- H2O + 1,4-dihydroxy-2-naphthoyl-CoA(4-) <-> H(+) + 4-(2'-carboxyphenyl)-4-oxobutyryl-CoA in the intracellular. 4-(2-carboxyphenyl)-4-oxobutanoyl-CoA dehydratase (cyclizing) (EC 4.1.3.36), encoded by BN424_3417.
- diphosphate(3-) + AMP + 4-(2'-carboxyphenyl)-4-oxobutyryl-CoA <-> CoA + 2-succinatobenzoate + ATP in the intracellular. O-Succinylbenzoate:CoA ligase (AMP-forming) (EC 6.2.1.26), encoded by BN424_3415.
- 2-succinatobenzoate + H2O <-> (1R,6R)-2-(3-carboxylatopropanoyl)-6-hydroxycyclohexa-2,4-diene-1-carboxylate in the intracellular. (1R,6R)-6-hydroxy-2-succinylcyclohexa-2,4-diene-1-carboxylate hydrolyase (2-succinylbenzoate-forming) (EC 4.2.1.113), encoded by BN424_3292.
- (1R,6R)-2-(3-carboxylatopropanoyl)-6-hydroxycyclohexa-2,4-diene-1-carboxylate + pyruvate <-> 2-succinyl-5-enolpyruvyl-6-hydroxy-3-cyclohexene-1-carboxylate in the intracellular. 2-succinyl-6-hydroxy-2,4-cyclohexadiene-1-carboxylate synthase (EC 4.2.99.20), encoded by BN424_3293.
- H(+) + 2-oxoglutarate + isochorismate(2-) <-> CO(2) + 2-succinyl-5-enolpyruvyl-6-hydroxy-3-cyclohexene-1-carboxylate in the intracellular. 2-succinyl-5-enolpyruvyl-6-hydroxy-3-cyclohexene-1-carboxylate synthase (EC 2.2.1.9), encoded by BN424_3294.
- 1,4-dihydroxy-2-naphthoate + all-trans-Octaprenyl diphosphate <-> diphosphate(3-) + CO(2) + 2-Demethylmenaquinone in the intracellular. all-trans-polyprenyl diphosphate:1,4-dihydroxy-2-naphthoate polyprenyltransferase (EC 2.5.1.74), encoded by BN424_940.
- 1,4-dihydroxy-2-naphthoate + Phytyl diphosphate <-> diphosphate(3-) + CO(2) + demethylphylloquinone in the intracellular. R06858 (EC 2.5.1.-), encoded by BN424_940.
- chorismate(2-) <-> isochorismate(2-) in the intracellular. chorismate hydroxymutase (EC 5.4.4.2, 5.4.99.6), encoded by BN424_3295.

Subsystem: Ubiquinone and other terpenoid-quinone biosynthesis